# Ubiquinone and other terpenoid-quinone biosynthesis - Staphylococcus aureus subsp. aureus MSSA476 (MSSA)
KEGG pathway sas00130
Organism: Staphylococcus aureus subsp. aureus MSSA476 (MSSA) (Prokaryotes > Bacteria > Bacilli > Staphylococcus)
The steps and any description are KEGG's general ones. This genome's genes are matched to them by orthology.
Class: Metabolism > Metabolism of cofactors and vitamins

[Menaquinone biosynthesis, chorismate (+ polyprenyl-PP) => menaquinol (module M00116, complete in this genome)]
Step 1: Chorismate <=> Isochorismate (R01717, EC 5.4.4.2). Catalysed by menaquinone-specific isochorismate synthase: SAS0978.
Step 2: Isochorismate => 2-Succinyl-5-enolpyruvyl-6-hydroxy-3-cyclohexene-1-carboxylate. Isochorismate + 2-Oxoglutarate <=> 2-Succinyl-5-enolpyruvyl-6-hydroxy-3-cyclohexene-1-carboxylate + CO2 (R08165, EC 2.2.1.9). Catalysed by 2-succinyl-5-enolpyruvyl-6-hydroxy-3-cyclohexene-1-carboxylate synthase: SAS0979.
Step 3: 2-Succinyl-5-enolpyruvyl-6-hydroxy-3-cyclohexene-1-carboxylate => (1R,6R)-6-Hydroxy-2-succinylcyclohexa-2,4-diene-1-carboxylate. 2-Succinyl-5-enolpyruvyl-6-hydroxy-3-cyclohexene-1-carboxylate <=> (1R,6R)-6-Hydroxy-2-succinylcyclohexa-2,4-diene-1-carboxylate + Pyruvate (R08166, EC 4.2.99.20). Catalysed by 2-succinyl-6-hydroxy-2,4-cyclohexadiene-1-carboxylate synthase: SAS0980.
Step 4: (1R,6R)-6-Hydroxy-2-succinylcyclohexa-2,4-diene-1-carboxylate => 2-Succinylbenzoate. 2-Succinylbenzoate + H2O <=> (1R,6R)-6-Hydroxy-2-succinylcyclohexa-2,4-diene-1-carboxylate (R04031, EC 4.2.1.113). Catalysed by o-succinylbenzoate synthase: SAS1716.
Step 5: 2-Succinylbenzoate => 2-Succinylbenzoyl-CoA. ATP + 2-Succinylbenzoate + CoA <=> AMP + Diphosphate + 2-Succinylbenzoyl-CoA (R04030, EC 6.2.1.26). Catalysed by o-succinylbenzoate---CoA ligase: SAS1717.
Step 6: 2-Succinylbenzoyl-CoA <=> 1,4-Dihydroxy-2-naphthoyl-CoA. 2-Succinylbenzoyl-CoA <=> 1,4-Dihydroxy-2-naphthoyl-CoA + H2O (R07263, EC 4.1.3.36). Catalysed by naphthoate synthase: SAS0981.
Step 7: 1,4-Dihydroxy-2-naphthoyl-CoA => 1,4-Dihydroxy-2-naphthoate. 1,4-Dihydroxy-2-naphthoyl-CoA + H2O <=> 1,4-Dihydroxy-2-naphthoate + CoA (R07262, EC 3.1.2.28). Catalysed by 1,4-dihydroxy-2-naphthoyl-CoA hydrolase: SAS0814.
Step 8: 1,4-Dihydroxy-2-naphthoate + all-trans-Polyprenyl diphosphate => Demethylmenaquinol. all-trans-Polyprenyl diphosphate + 1,4-Dihydroxy-2-naphthoate <=> Demethylmenaquinol + Diphosphate + CO2 (R10757, EC 2.5.1.74). Catalysed by 1,4-dihydroxy-2-naphthoate polyprenyltransferase: SAS0977.
Step 9: Demethylmenaquinol => Menaquinol. Demethylmenaquinol + S-Adenosyl-L-methionine <=> Menaquinol + S-Adenosyl-L-homocysteine (R09736, EC 2.1.1.163). Catalysed by demethylmenaquinone methyltransferase / 2-methoxy-6-polyprenyl-1,4-benzoquinol methylase: SAS1412.

[Further reactions]
  2-Methoxy-6-all-trans-polyprenyl-1,4-benzoquinol => 5-Methoxy-2-methyl-3-(all-trans-polyprenyl)benzene-1,4-diol. S-Adenosyl-L-methionine + 2-Methoxy-6-all-trans-polyprenyl-1,4-benzoquinol <=> S-Adenosyl-L-homocysteine + 5-Methoxy-2-methyl-3-(all-trans-polyprenyl)benzene-1,4-diol (R09737, EC 2.1.1.201). Catalysed by demethylmenaquinone methyltransferase / 2-methoxy-6-polyprenyl-1,4-benzoquinol methylase: SAS1412.
  2-Polyprenyl-6-methoxy-1,4-benzoquinone + S-Adenosyl-L-methionine <=> 2-Polyprenyl-3-methyl-6-methoxy-1,4-benzoquinone + S-Adenosyl-L-homocysteine (R08774). Catalysed by demethylmenaquinone methyltransferase / 2-methoxy-6-polyprenyl-1,4-benzoquinol methylase: SAS1412.

[Modules complete in this genome]
  Menaquinone biosynthesis, chorismate (+ polyprenyl-PP) => menaquinol (M00116)
